Purine metabolism in Staphylococcus xylosus
Subsystem of KBase model GCF_000706685.1, a genome-scale metabolic model of Staphylococcus xylosus. It holds 57 reactions and 48 genes.
The model file names no subsystems; reactions are grouped by the subsystem or pathway that their identifiers have in BiGG, VMH, KEGG or MetaCyc, so a group may be only a fragment of its pathway.

1. ATP:AMP phosphotransferase, EC 2.7.4.3
   ATP + AMP + H+ <=> 2 ADP  (cytosol)
   Genes: BE24_RS08255

2. 1-(5-Phospho-D-ribosyl)-5-amino-4-imidazolecarboxylate carboxy-lyase, EC 4.1.1.21
   H+ + 5'-Phosphoribosyl-4-carboxy-5-aminoimidazole => CO2 + AIR  (cytosol)
   Genes: (BE24_RS02535 and BE24_RS02540) or BE24_RS02540 or BE24_RS02535

3. 2-(Formamido)-N1-(5-phosphoribosyl)acetamidine cyclo-ligase (ADP-forming), EC 6.3.3.1
   ATP + 5'-Phosphoribosylformylglycinamidine <=> ADP + Phosphate + H+ + AIR  (cytosol)
   Genes: BE24_RS02570

4. 2'-Deoxyguanosine 5'-triphosphate:oxydized-thioredoxin 2'-oxidoreductase, EC 1.17.4.2
   GTP + trdrd => H2O + dGTP + trdox  (cytosol)
   Genes: BE24_RS10960

5. ATP:dGDP phosphotransferase, EC 2.7.4.6
   ATP + dGDP <=> ADP + dGTP  (cytosol)
   Genes: BE24_RS04540

6. (S)-Ureidoglycolate:NADP+ oxidoreductase, EC 1.1.1.154
   NADP + Ureidoglycolate <=> NADPH + H+ + Oxalurate  (cytosol)
   Genes: BE24_RS13060 and BE24_RS13055

7. (S)-Ureidoglycolate:NAD+ oxidoreductase, EC 1.1.1.154, 1.1.1.350
   NAD + Ureidoglycolate <=> NADH + H+ + Oxalurate  (cytosol)
   Genes: BE24_RS13055 and BE24_RS13060

8. rxn04457
   5-Hydroxy-2-oxo-4-ureido-2,5-dihydro-1H-imidazole-5-carboxylate => CO2 + (R)-Allantoin  (cytosol)

9. ATP:deoxyguanosine 5'-phosphotransferase, EC 2.7.1.113
   ATP + Deoxyguanosine <=> ADP + H+ + dGMP  (cytosol)
   Genes: BE24_RS00515 and BE24_RS00510

10. Adenosine ribohydrolase, EC 3.2.2.1, 3.2.2.7, 3.2.2.8
   H2O + Adenosine <=> D-Ribose + Adenine  (cytosol)
   Genes: BE24_RS10185 and BE24_RS02495

11. Xanthosine ribohydrolase, EC 3.2.2.1, 3.2.2.8
   H2O + Xanthosine <=> D-Ribose + XAN  (cytosol)
   Genes: BE24_RS10185 and BE24_RS02495

12. Inosine ribohydrolase, EC 3.2.2.1, 3.2.2.2, 3.2.2.8
   H2O + Inosine <=> D-Ribose + HYXN  (cytosol)
   Genes: BE24_RS10185 and BE24_RS02495

13. Guanosine ribohydrolase, EC 3.2.2.1, 3.2.2.8
   H2O + Guanosine <=> D-Ribose + Guanine  (cytosol)
   Genes: BE24_RS10185 and BE24_RS02495

14. guanosine:phosphate alpha-D-ribosyltransferase, EC 2.4.2.1, 2.4.2.15
   Phosphate + Guanosine <=> Guanine + Ribose 1-phosphate  (cytosol)
   Genes: BE24_RS07855

15. GMP:diphosphate 5-phospho-alpha-D-ribosyltransferase, EC 2.4.2.22, 2.4.2.7, 2.4.2.8
   PRPP + Guanine => PPi + H+ + GMP  (cytosol)
   Genes: BE24_RS06765

16. inosine-5'-phosphate:NADP+ oxidoreductase (aminating), EC 1.6.6.8, 1.7.1.7
   NADPH + 2 H+ + GMP => NADP + NH3 + IMP  (cytosol)
   Genes: BE24_RS03825

17. IMP:L-aspartate ligase (GDP-forming), EC 6.3.4.4
   GTP + L-Aspartate + IMP => Phosphate + GDP + 2 H+ + Adenylosuccinate  (cytosol)
   Genes: BE24_RS11965

18. N6-(1,2-dicarboxyethyl)AMP AMP-lyase (fumarate-forming), EC 4.3.2.2
   Adenylosuccinate <=> AMP + Fumarate  (cytosol)
   Genes: BE24_RS07175

19. 1-(5'-Phosphoribosyl)-5-amino-4-(N-succinocarboxamide)-imidazole AMP-lyase, EC 4.3.2.2
   SAICAR <=> H+ + Fumarate + AICAR  (cytosol)
   Genes: BE24_RS07175

20. 10-Formyltetrahydrofolate:5'-phosphoribosyl-5-amino-4-imidazolecarboxamide formyltransferase, EC 2.1.2.3
   10-Formyltetrahydrofolate + AICAR <=> Tetrahydrofolate + FAICAR  (cytosol)
   Genes: BE24_RS02580

21. 10-Formyltetrahydrofolate:5'-phosphoribosylglycinamide formyltransferase, EC 2.1.2.2
   10-Formyltetrahydrofolate + GAR <=> H+ + Tetrahydrofolate + N-Formyl-GAR  (cytosol)
   Genes: BE24_RS02575

22. 5'-Phosphoribosylformylglycinamide:L-glutamine amido-ligase (ADP-forming), EC 6.3.5.3
   H2O + ATP + L-Glutamine + N-Formyl-GAR => ADP + Phosphate + L-Glutamate + H+ + 5'-Phosphoribosylformylglycinamidine  (cytosol)
   Genes: BE24_RS02560 and BE24_RS02555 and BE24_RS02550

23. IMP 1,2-hydrolase (decyclizing), EC 2.1.2.3, 3.5.4.10
   H2O + IMP <=> FAICAR  (cytosol)
   Genes: BE24_RS02580

24. IMP:NAD+ oxidoreductase, EC 1.1.1.205
   H2O + NAD + IMP <=> NADH + H+ + XMP  (cytosol)
   Genes: BE24_RS12835

25. Xanthosine-5'-phosphate:L-glutamine amido-ligase (AMP-forming), EC 6.3.5.2
   H2O + ATP + L-Glutamine + XMP => PPi + AMP + L-Glutamate + 3 H+ + GMP  (cytosol)

26. ATP:GMP phosphotransferase, EC 2.7.4.8
   ATP + H+ + GMP => ADP + GDP  (cytosol)

27. Deoxyguanosine:orthophosphate ribosyltransferase, EC 2.4.2.1, 2.4.2.4
   Phosphate + Deoxyguanosine <=> Guanine + deoxyribose-1-phosphate  (cytosol)
   Genes: BE24_RS07855

28. Deoxyadenosine:orthophosphate ribosyltransferase, EC 2.4.2.1
   Phosphate + Deoxyadenosine <=> Adenine + deoxyribose-1-phosphate  (cytosol)
   Genes: BE24_RS07855

29. AMP:diphosphate phospho-D-ribosyltransferase, EC 2.4.2.7, 2.4.2.8
   PRPP + Adenine => PPi + AMP + H+  (cytosol)
   Genes: BE24_RS05595

30. Adenosine:phosphate alpha-D-ribosyltransferase, EC 2.4.2.1
   Phosphate + Adenosine <=> Adenine + Ribose 1-phosphate  (cytosol)
   Genes: BE24_RS07855

31. inosine:phosphate alpha-D-ribosyltransferase, EC 2.4.2.1, 2.4.2.15
   Phosphate + Inosine <=> HYXN + Ribose 1-phosphate  (cytosol)
   Genes: BE24_RS07855

32. IMP:diphosphate phospho-D-ribosyltransferase, EC 2.4.2.8
   PRPP + HYXN => PPi + H+ + IMP  (cytosol)
   Genes: BE24_RS06765

33. Deoxyinosine:orthophosphate ribosyltransferase, EC 2.4.2.1, 2.4.2.4
   Phosphate + Deoxyinosine <=> HYXN + deoxyribose-1-phosphate  (cytosol)
   Genes: BE24_RS07855

34. Xanthosine:orthophosphate ribosyltransferase, EC 2.4.2.-, 2.4.2.1
   Phosphate + Xanthosine <=> XAN + Ribose 1-phosphate  (cytosol)
   Genes: BE24_RS07855

35. XMP:pyrophosphate phosphoribosyltransferase, EC 2.4.2.22, 2.4.2.8
   PRPP + XAN => PPi + H+ + XMP  (cytosol)
   Genes: BE24_RS06765 or BE24_RS12825

36. 5-phosphoribosylamine:diphosphate phospho-alpha-D-ribosyltransferase (glutamate-amidating), EC 2.4.2.14
   H2O + L-Glutamine + PRPP => PPi + L-Glutamate + H+ + 5-Phosphoribosylamine  (cytosol)
   Genes: BE24_RS02565

37. 5-Phospho-D-ribosylamine:glycine ligase (ADP-forming), EC 6.3.4.13
   ATP + Glycine + 5-Phosphoribosylamine => ADP + Phosphate + H+ + GAR  (cytosol)
   Genes: BE24_RS02585

38. ATP:GDP phosphotransferase, EC 2.7.4.6
   ATP + GDP <=> ADP + GTP  (cytosol)
   Genes: BE24_RS04540

39. 1-(5-Phosphoribosyl)-5-amino-4-carboxyimidazole:L-aspartate ligase (ADP-forming), EC 6.3.2.6
   ATP + L-Aspartate + 5'-Phosphoribosyl-4-carboxy-5-aminoimidazole => ADP + Phosphate + H+ + SAICAR  (cytosol)
   Genes: BE24_RS02545

40. ATP:IDP phosphotransferase, EC 2.7.4.6
   ATP + IDP <=> ADP + ITP  (cytosol)
   Genes: BE24_RS04540

41. ADPribose ribophosphohydrolase, EC 3.6.1.-, 3.6.1.13, 3.6.1.21
   H2O + ADPribose => AMP + 2 H+ + ribose-5-phosphate  (cytosol)
   Genes: BE24_RS04660

42. ATP:deoxyadenosine 5'-phosphotransferase, EC 2.7.1.76
   ATP + Deoxyadenosine <=> ADP + H+ + dAMP  (cytosol)
   Genes: BE24_RS00515 and BE24_RS00510

43. ATP:dAMP phosphotransferase, EC 2.7.4.11, 2.7.4.3
   ATP + H+ + dAMP <=> ADP + dADP  (cytosol)
   Genes: BE24_RS08255

44. ATP:dADP phosphotransferase, EC 2.7.4.6
   ATP + dADP <=> ADP + dATP  (cytosol)
   Genes: BE24_RS04540

45. 2'-Deoxyadenosine 5'-diphosphate:oxidized-thioredoxin 2'-oxidoreductase, EC 1.17.4.1
   ADP + trdrd => H2O + dADP + trdox  (cytosol)
   Genes: BE24_RS01375 and BE24_RS01370 and BE24_RS01365

46. ATP:sulfate adenylyltransferase, EC 2.7.7.4
   ATP + Sulfate <=> PPi + APS  (cytosol)
   Genes: BE24_RS12355

47. ATP:adenylylsulfate 3'-phosphotransferase, EC 2.7.1.25
   ATP + APS <=> ADP + 3-phosphoadenylylsulfate + H+  (cytosol)
   Genes: BE24_RS12360

48. ATP:GTP 3'-diphosphotransferase, EC 2.7.6.5
   ATP + GTP <=> AMP + 2 H+ + Guanosine 5'-triphosphate,3'-diphosphate  (cytosol)
   Genes: BE24_RS05590 or (BE24_RS02275 and BE24_RS09650)

49. ATP diphosphate-lyase (cyclizing; 3',5'-cyclic-AMP-forming), EC 4.6.1.1
   ATP => PPi + H+ + cAMP  (cytosol)
   Genes: BE24_RS02265 or BE24_RS02265

50. Urea amidohydrolase, EC 3.5.1.5
   H2O + 2 H+ + Urea => CO2 + 2 NH3  (cytosol)
   Genes: (BE24_RS10300 and BE24_RS10305 and BE24_RS10295) or (BE24_RS10310 and BE24_RS10325 and BE24_RS10315 and BE24_RS10320)

51. 2',3'-Cyclic AMP 3'-nucleotidohydrolase, EC 3.1.4.16
   H2O + 2',3'-Cyclic AMP => H+ + 3'-AMP  (cytosol)
   Genes: BE24_RS02365

52. 2',3'-Cyclic GMP 3'-nucleotidohydrolase, EC 3.1.4.16
   H2O + 2',3'-Cyclic GMP => H+ + Gp  (cytosol)
   Genes: BE24_RS02365

53. 2'-Deoxyguanosine 5'-diphosphate:oxidized-thioredoxin 2'-oxidoreductase, EC 1.17.4.1
   GDP + trdrd => H2O + dGDP + trdox  (cytosol)
   Genes: BE24_RS01375 and BE24_RS01370 and BE24_RS01365

54. ATP:carbamate phosphotransferase, EC 2.7.2.2
   ATP + CO2 + NH3 <=> ADP + 2 H+ + Carbamoylphosphate  (cytosol)
   Genes: BE24_RS13080

55. Deoxyadenosine aminohydrolase, EC 3.5.4.4
   H2O + H+ + Deoxyadenosine => NH3 + Deoxyinosine  (cytosol)
   Genes: BE24_RS12370

56. Adenosine aminohydrolase, EC 3.5.4.4
   H2O + H+ + Adenosine => NH3 + Inosine  (cytosol)
   Genes: BE24_RS12370

57. 2'-Deoxyadenosine 5'-triphosphate:oxydized-thioredoxin 2'-oxidoreductase, EC 1.17.4.2
   ATP + trdrd => H2O + dATP + trdox  (cytosol)
   Genes: BE24_RS10960

Genes: BE24_RS06765, BE24_RS07855, BE24_RS07175, BE24_RS12360, BE24_RS03825, BE24_RS08255, BE24_RS02535, BE24_RS02540, BE24_RS10960, BE24_RS13060, BE24_RS13055, BE24_RS00515, BE24_RS00510, BE24_RS10185, BE24_RS02495, BE24_RS05595, BE24_RS02565, BE24_RS04540, BE24_RS11965, BE24_RS02545, BE24_RS12825, BE24_RS02580, BE24_RS04660, BE24_RS02585, BE24_RS01375, BE24_RS01370, BE24_RS01365, BE24_RS12355, BE24_RS05590, BE24_RS02275, BE24_RS09650, BE24_RS02265, BE24_RS10300, BE24_RS10305, BE24_RS10295, BE24_RS10310, BE24_RS10325, BE24_RS10315, BE24_RS10320, BE24_RS02570, BE24_RS02365, BE24_RS12835, BE24_RS02560, BE24_RS02555, BE24_RS02550, BE24_RS13080, BE24_RS02575, BE24_RS12370